One subsystem of iCS1224 (CarolinSchulte/Rlv3481-lifestyles), a genome-scale metabolic model of an organism or community that the file does not name: 5 reactions and 6 genes.
The model file names no subsystems; reactions are grouped by the subsystem or pathway that their identifiers have in BiGG, VMH, KEGG or MetaCyc, so a group may be only a fragment of its pathway.

reaction | equation | compartment | EC | gene rule | PMID
Phosphoadenylyl-sulfate reductase | 3-phosphoadenylylsulfate + trdrd => Adenosine 3-5-bisphosphate + H+ + Sulfite + trdox | cytosol_0 | 1.8.4.8 | RL_RS06585 | -
hydrogen-sulfide:NADP+ oxidoreductase | 3 NADPH + 4 H+ + Sulfite => 3 H2O + 3 NADP + H2S | cytosol_0 | 1.8.1.2 | RL_RS11845 | -
sulfite oxidase | H2O + O2 + Sulfite => H2O2 + Sulfate | cytosol_0 | 1.8.3.1 | RL_RS20100 or RL_RS15585 or RL_RS25535 | -
3'-Phospho-5'-adenylyl sulfate 3'-phosphohydrolase | H2O + 3-phosphoadenylylsulfate => Phosphate + APS | cytosol_0 | 3.1.3.7 | RL_RS19345 | -
adenosine-5-phosphate-sulfite-oxidized-thioredoxin-oxidoreductase | APS + trdrd => AMP + H+ + Sulfite + trdox | cytosol_0 | 1.8.4.9 | RL_RS06585 | -

Subsystem: Sulfur metabolism